One subsystem of AGORA2 Acinetobacter baumannii ABNIH23, a genome-scale metabolic model of Acinetobacter baumannii ABNIH23, version 2.01: 4 reactions and 8 genes.

reaction | equation | compartment | EC | gene rule | PMID
Malonate decarboxylase | Malonate + H+ -> Acetate + CO2 | cytosol | 4.1.1.89 | ABNIH23_RS28505 and unknown gene and ABNIH23_RS28495 and ABNIH23_RS28485 and unknown genes and ABNIH23_RS28500 | -
NADPH protein-disulfide oxidoreductase | NADP+ + Protein dithiol <-> H+ + NADPH + Protein disulfide | cytosol | - | ABNIH23_RS23290 | -
Tricarballylate oxidase | Ubiquinone-8 + Tricarballylate -> cis-Aconitate + Ubiquinol-8 | cytosol | - | ABNIH23_RS26215 and ABNIH23_RS26210 | -
Peptide-methionine thioredoxin-disulfide S-oxidoreductase | H2O + Peptide-L-methionine + Oxidized thioredoxin <-> Peptide-L-methionine (R)-S-oxide + Reduced thioredoxin | cytosol | - | ABNIH23_RS32430 | -

Subsystem: Others